halo_metacycmodel_50 (Halo-GEM): sucrose degradation II (sucrose synthase)
Organism: an organism that the file does not name
4 reactions and 6 genes.

1. UTP-glucose-1-phosphate uridylyltransferase;UTP--glucose-1-phosphate uridylyltransferase;UDP-glucose pyrophosphorylase;UTPmdashglucose-1-phosphate uridylyltransferase;UTP:glucose-1-phosphate uridylyltransferase;UDP-galactose/glucose pyrophosphorylase;UDP-D-glucose pyrophosphorylase (GLUC1PURIDYLTRANS-RXN), EC 2.7.7.64, 2.7.7.9
   alpha-D-glucopyranose 1-phosphate + H+ + UTP <=> UDP-alpha-D-glucose + diphosphate  (system)
   Genes: g0541
   Evidence: PMID 16829585

2. fructokinase;ATP:D-fructose 6-phosphotransferase;manno(fructo)kinase (FRUCTOKINASE-RXN), EC 2.7.1.4
   ATP + beta-D-fructofuranose => ADP + beta-D-fructofuranose 6-phosphate + H+  (system)
   Genes: g3431

3. phosphohexose isomerase;phosphoglucose isomerase;glucose-6-phosphate isomerase;Glucose-6-phosphate isomerase;glucose 6-phosphate isomerase (PGLUCISOM-RXN), EC 5.3.1.9
   D-glucose-6-phosphate <=> beta-D-fructofuranose 6-phosphate  (system)
   Genes: g0457 or g3393

4. phosphoglucomutase;alpha-phosphoglucomutase (PHOSPHOGLUCMUT-RXN), EC 5.4.2.2
   alpha-D-glucopyranose 1-phosphate <=> D-glucose-6-phosphate  (system)
   Genes: g0542 or g2440